437897.0 (lanl/friendlyNets): Vitamin B6 metabolism
Organism: Megamonas funiformis
8 reactions and 8 genes.
The model file names no subsystems; reactions are grouped by the subsystem or pathway that their identifiers have in BiGG, VMH, KEGG or MetaCyc, so a group may be only a fragment of its pathway.

1. NAD-dependent threonine 4-phosphate dehydrogenase, EC 1.1.1.262
   4-(Phosphonooxy)-threonine + NAD <-> 2-Amino-3-oxo-4-phosphonooxybutyrate + NADH + H+  (cytosol)
   Genes: QIB61181.1

2. O-Phospho-4-hydroxy-L-threonine phospho-lyase (adding water), EC 4.2.3.1
   H2O + 4-(Phosphonooxy)-threonine -> 4-Hydroxy-L-threonine + Phosphate  (cytosol)
   Genes: QIB60086.1

3. ATP:pyridoxine 5'-phosphotransferase, EC 2.7.1.-, 2.7.1.35
   Pyridoxol + ATP -> Pyridoxine phosphate + ADP + H+  (cytosol)
   Genes: QIB60963.1

4. ATP:pyridoxal 5'-phosphotransferase, EC 2.7.1.35
   PM + ATP -> Pyridoxamine phosphate + ADP + H+  (cytosol)
   Genes: QIB60700.1 or QIB60963.1

5. Pyridoxal 5-phosphate synthase
   L-Glutamine + Glyceraldehyde3-phosphate + D-Ribulose5-phosphate -> 3 H2O + Phosphate + Pyridoxal phosphate + L-Glutamate + H+  (cytosol)
   Genes: QIB61009.1 or QIB61008.1

6. pyridoxal-5'-phosphate phosphohydrolase, EC 3.1.3.74
   Pyridoxal phosphate + H2O -> Pyridoxal + Phosphate  (cytosol)
   Genes: QIB61131.1

7. ATP:pyridoxal 5'-phosphotransferase, EC 2.7.1.35
   ATP + Pyridoxal -> ADP + Pyridoxal phosphate + H+  (cytosol)
   Genes: QIB60700.1 or QIB60963.1

8. O-Phospho-4-hydroxy-L-threonine:2-oxoglutarate aminotransferase, EC 2.6.1.52
   2-Oxoglutarate + 4-(Phosphonooxy)-threonine <-> 2-Oxo-3-hydroxy-4-phosphobutanoate + L-Glutamate  (cytosol)
   Genes: QIB58965.1